Glycerophospholipid metabolism in Helicobacter pylori GAM115Ai
Subsystem of AGORA2 Helicobacter pylori GAM115Ai, a genome-scale metabolic model of Helicobacter pylori GAM115Ai, version 2.01. It holds 148 reactions and 33 genes.
Reactions are grouped by the subsystem they have in other AGORA2 strains.

1. S-adenosylhomocysteine nucleosidase, EC 3.2.2.9
   S-Adenosyl-L-homocysteine + H2O → Adenine + S-Ribosyl-L-homocysteine  (cytoplasm)

2. 14-methyl-hexa-decanoyl-ACP[acyl-carrier-protein] transferase, EC 2.3.1.180
   14-methyl-hexa-decanoyl-ACP + CoA ⇌ acyl carrier protein + fa12coa,Anteiso-C17:0 CoA Anteisoheptadecanoyl-CoA  (cytoplasm)
   Genes: WP_001199005.1 or HMPREF1397_RS03780

3. 2-methylbutanoyl-CoA[acyl-carrier-protein] transferase, EC 2.3.1.180
   2-methylbutanoyl-CoA(4-) + acyl carrier protein ⇌ 2-methylbutanoyl-ACP,2-methylbutyryl-ACP + CoA  (cytoplasm)
   Genes: WP_001199005.1 or HMPREF1397_RS03780

4. 12-methyl-tetra-decanoyl-ACP[acyl-carrier-protein] transferase, EC 2.3.1.180
   12-methyl-tetra-decanoyl-ACP + CoA ⇌ acyl carrier protein + fa4coa,Anteiso-C15:0 CoA Anteisopentadecanoyl-CoA  (cytoplasm)
   Genes: HMPREF1397_RS03780 or WP_001199005.1

5. 2-methylpropionyl-CoA[acyl-carrier-protein] transferase, EC 2.3.1.180
   acyl carrier protein + isobutyryl-CoA(4-) ⇌ 2-methylpropionyl-ACP,isobutyryl-ACP + CoA  (cytoplasm)
   Genes: HMPREF1397_RS03780 or WP_001199005.1

6. 14-methyl-pentadecanoyl-ACP[acyl-carrier-protein] transferase, EC 2.3.1.180
   14-methyl-pentadecanoyl-ACP + CoA ⇌ acyl carrier protein + fa6coa,Iso-C16:0 CoA Isohexadecanoyl-CoA  (cytoplasm)
   Genes: WP_001199005.1 or HMPREF1397_RS03780

7. 15-methyl-hexa-decanoyl-ACP[acyl-carrier-protein] transferase, EC 2.3.1.180
   15-methyl-hexa-decanoyl-ACP + CoA ⇌ acyl carrier protein + fa11coa, Iso-C17:0 CoA Isoheptadecanoyl-CoA  (cytoplasm)
   Genes: WP_001199005.1 or HMPREF1397_RS03780

8. 13-methyl-tetra-decanoyl-ACP[acyl-carrier-protein] transferase, EC 2.3.1.180
   13-methyl-tetra-decanoyl-ACP + CoA ⇌ acyl carrier protein + fa3coa,Iso-C15:0 CoA Isopentadecanoyl-CoA  (cytoplasm)
   Genes: HMPREF1397_RS03780 or WP_001199005.1

9. 12-methyl-tridecanoyl-ACP[acyl-carrier-protein] transferase, EC 2.3.1.180
   12-methyl-tridecanoyl-ACP + CoA ⇌ acyl carrier protein + fa1coa,Iso-C14:0 CoA Isotetradecanoyl-CoA  (cytoplasm)
   Genes: WP_001199005.1 or HMPREF1397_RS03780

10. 3-methylbutanoyl-CoA[acyl-carrier-protein] transferase, EC 2.3.1.180
   acyl carrier protein + Isovaleryl-CoA ⇌ 3-methylbutanoyl-ACP,isovaleryl-ACP + CoA  (cytoplasm)
   Genes: HMPREF1397_RS03780 or WP_001199005.1

11. Malonyl CoAacyl carrier protein S malonyltransferase
   acyl carrier protein + Malonyl-CoA → CoA + Malonyl-[acyl-carrier protein]  (cytoplasm)
   Genes: HMPREF1397_RS03780 or WP_001199005.1

12. hexadecanoyl-ACP[acyl-carrier-protein] transferase, EC 2.3.1.180
   CoA + Palmitoyl-ACP (n-C16:0ACP) ⇌ acyl carrier protein + Palmitoyl-CoA (n-C16:0CoA)  (cytoplasm)
   Genes: HMPREF1397_RS03780 or WP_001199005.1

13. stearyl-ACP[acyl-carrier-protein] transferase, EC 2.3.1.180
   CoA + Octadecanoyl-ACP (n-C18:0ACP) ⇌ acyl carrier protein + Stearoyl-CoA (n-C18:0CoA)  (cytoplasm)
   Genes: HMPREF1397_RS03780 or WP_001199005.1

14. tetradecanoyl-ACP[acyl-carrier-protein] transferase, EC 2.3.1.180
   CoA + Myristoyl-ACP (n-C14:0ACP) ⇌ acyl carrier protein + Tetradecanoyl-CoA (n-C14:0CoA)  (cytoplasm)
   Genes: WP_001199005.1 or HMPREF1397_RS03780

15. myristoyl-1-acylglycerol-3-phosphate O-acyltransferase, EC 2.3.1.51
   1-tetradecanoyl-sn-glycerol 3-phosphate + Tetradecanoyl-CoA (n-C14:0CoA) → CoA + 1,2-ditetradecanoyl-sn-glycerol 3-phosphate  (cytoplasm)
   Genes: HMPREF1397_RS05625 or WP_000841250.1

16. CDP-diacylglycerol synthetase (n-C14:0), EC 2.7.7.41
   CTP + H+ + 1,2-ditetradecanoyl-sn-glycerol 3-phosphate → CDP-1,2-ditetradecanoylglycerol + Diphosphate  (cytoplasm)
   Genes: HMPREF1397_RS09630 or WP_000656940.1

17. CDP-Diacylglycerol pyrophostatase (n-C14:0), EC 3.6.1.26
   CDP-1,2-ditetradecanoylglycerol + H2O → CMP + 2 H+ + 1,2-ditetradecanoyl-sn-glycerol 3-phosphate  (cytoplasm)
   Genes: HMPREF1397_RS08310

18. Phosphatidylglycerol synthase (n-C14:0), EC 2.7.8.5
   CDP-1,2-ditetradecanoylglycerol + Glycerol 3-phosphate → CMP + H+ + Phosphatidylglycerophosphate (ditetradecanoyl, n-C14:0)  (cytoplasm)
   Genes: HMPREF1397_RS0101790 or WP_025452879.1

19. phosphatidylglycerol phosphate phosphatase (n-C14:0), EC 3.1.3.27
   H2O + Phosphatidylglycerophosphate (ditetradecanoyl, n-C14:0) → Phosphatidylglycerol (ditetradecanoyl, n-C14:0) + phosphate  (cytoplasm)
   Genes: HMPREF1397_RS07005 or WP_001932716.1

20. myristoyl-cardiolipin synthase, EC 2.7.8.-
   2 Phosphatidylglycerol (ditetradecanoyl, n-C14:0) ⇌ cardiolipin (tetratetradecanoyl, n-C14:0) + Glycerol  (cytoplasm)
   Genes: HMPREF1397_RS10505

21. palmitoyl-cardiolipin synthase, EC 2.7.8.-
   2 Phosphatidylglycerol (dihexadecanoyl, n-C16:0) ⇌ cardiolipin (tetrahexadecanoyl, n-C16:0) + Glycerol  (cytoplasm)
   Genes: HMPREF1397_RS10505

22. stearoyl-cardiolipin synthase, EC 2.7.8.-
   2 Phosphatidylglycerol (dioctadecanoyl, n-C18:0) ⇌ cardiolipin (tetraoctadecanoyl, n-C18:0) + Glycerol  (cytoplasm)
   Genes: HMPREF1397_RS10505

23. anteisopentadecanoyl-cardiolipin synthase, EC 2.7.8.-
   2 Phosphatidylglycerol (12-methyl-tetradecanoyl, anteiso-C15) ⇌ cardiolipin (12-methyl-tetradecanoyl, anteiso-C15) + Glycerol  (cytoplasm)
   Genes: HMPREF1397_RS10505

24. anteisoheptadecanoyl-cardiolipin synthase, EC 2.7.8.-
   2 Phosphatidylglycerol (14-methyl-hexadecanoyl, anteiso-C17) ⇌ cardiolipin (14-methyl-hexadecanoyl, anteiso-C17) + Glycerol  (cytoplasm)
   Genes: HMPREF1397_RS10505

25. isotetradecanoyl-cardiolipin synthase, EC 2.7.8.-
   2 Phosphatidylglycerol (12-methyltridecanoyl, iso-C14) ⇌ cardiolipin (12-methyl-tridecanoyl, iso-C14) + Glycerol  (cytoplasm)
   Genes: HMPREF1397_RS10505

26. isopentadecanoyl-cardiolipin synthase, EC 2.7.8.-
   2 Phosphatidylglycerol (13-methyltetradecanoyl, iso-C15) ⇌ cardiolipin (13-methyl-tetradecanoyl, iso-C15) + Glycerol  (cytoplasm)
   Genes: HMPREF1397_RS10505

27. isohexadecanoyl-cardiolipin synthase, EC 2.7.8.-
   2 Phosphatidylglycerol (14-methylpentadecanoyl, iso-C16) ⇌ cardiolipin (14-methyl-pentadecanoyl, iso-C16) + Glycerol  (cytoplasm)
   Genes: HMPREF1397_RS10505

28. isoheptadecanoyl-cardiolipin synthase, EC 2.7.8.-
   2 Phosphatidylglycerol (15-methyl-hexadecanoyl, iso-C17) ⇌ cardiolipin (15-methyl-hexadecanoyl, iso-C17) + Glycerol  (cytoplasm)
   Genes: HMPREF1397_RS10505

29. Phosphatidylserine syntase (n-C14:0), EC 2.7.8.8
   CDP-1,2-ditetradecanoylglycerol + L-serine → CMP + H+ + phosphatidylserine (ditetradecanoyl, n-C14:0)  (cytoplasm)
   Genes: HMPREF1397_RS02985 or WP_001122223.1

30. Phosphatidylserine decarboxylase (n-C14:0), EC 4.1.1.65
   H+ + phosphatidylserine (ditetradecanoyl, n-C14:0) → CO2 + phosphatidylethanolamine (ditetradecanoyl, n-C14:0)  (cytoplasm)
   Genes: WP_001932407.1

31. stearoyl-1-acylglycerol-3-phosphate O-acyltransferase, EC 2.3.1.51
   1-octadecanoyl-sn-glycerol 3-phosphate + Stearoyl-CoA (n-C18:0CoA) → CoA + 1,2-dioctadecanoyl-sn-glycerol 3-phosphate  (cytoplasm)
   Genes: WP_000841250.1 or HMPREF1397_RS05625

32. CDP-diacylglycerol synthetase (n-C18:0), EC 2.7.7.41
   CTP + H+ + 1,2-dioctadecanoyl-sn-glycerol 3-phosphate → CDP-1,2-dioctadecanoylglycerol + Diphosphate  (cytoplasm)
   Genes: WP_000656940.1 or HMPREF1397_RS09630

33. CDP-Diacylglycerol pyrophostatase (n-C18:0), EC 3.6.1.26
   CDP-1,2-dioctadecanoylglycerol + H2O → CMP + 2 H+ + 1,2-dioctadecanoyl-sn-glycerol 3-phosphate  (cytoplasm)
   Genes: HMPREF1397_RS08310

34. Phosphatidylglycerol synthase (n-C18:0), EC 2.7.8.5
   CDP-1,2-dioctadecanoylglycerol + Glycerol 3-phosphate → CMP + H+ + Phosphatidylglycerophosphate (dioctadecanoyl, n-C18:0)  (cytoplasm)
   Genes: WP_025452879.1 or HMPREF1397_RS0101790

35. phosphatidylglycerol phosphate phosphatase (n-C18:0), EC 3.1.3.27
   H2O + Phosphatidylglycerophosphate (dioctadecanoyl, n-C18:0) → Phosphatidylglycerol (dioctadecanoyl, n-C18:0) + phosphate  (cytoplasm)
   Genes: WP_001932716.1 or HMPREF1397_RS07005

36. Phosphatidylserine syntase (n-C18:0), EC 2.7.8.8
   CDP-1,2-dioctadecanoylglycerol + L-serine → CMP + H+ + phosphatidylserine (dioctadecanoyl, n-C18:0)  (cytoplasm)
   Genes: HMPREF1397_RS02985 or WP_001122223.1

37. Phosphatidylserine decarboxylase (n-C18:0), EC 4.1.1.65
   H+ + phosphatidylserine (dioctadecanoyl, n-C18:0) → CO2 + phosphatidylethanolamine (dioctadecanoyl, n-C18:0)  (cytoplasm)
   Genes: WP_001932407.1

38. palmitoyl-1-acylglycerol-3-phosphate O-acyltransferase, EC 2.3.1.51
   1-hexadecanoyl-sn-glycerol 3-phosphate + Palmitoyl-CoA (n-C16:0CoA) → CoA + 1,2-dihexadecanoyl-sn-glycerol 3-phosphate  (cytoplasm)
   Genes: WP_000841250.1 or HMPREF1397_RS05625

39. CDP-diacylglycerol synthetase (n-C16:0), EC 2.7.7.41
   CTP + H+ + 1,2-dihexadecanoyl-sn-glycerol 3-phosphate → CDP-1,2-dihexadecanoylglycerol + Diphosphate  (cytoplasm)
   Genes: HMPREF1397_RS09630 or WP_000656940.1

40. CDP-Diacylglycerol pyrophostatase (n-C16:0), EC 3.6.1.26
   CDP-1,2-dihexadecanoylglycerol + H2O → CMP + 2 H+ + 1,2-dihexadecanoyl-sn-glycerol 3-phosphate  (cytoplasm)
   Genes: HMPREF1397_RS08310

41. Phosphatidylglycerol synthase (n-C16:0), EC 2.7.8.5
   CDP-1,2-dihexadecanoylglycerol + Glycerol 3-phosphate → CMP + H+ + Phosphatidylglycerophosphate (dihexadecanoyl, n-C16:0)  (cytoplasm)
   Genes: HMPREF1397_RS0101790 or WP_025452879.1

42. phosphatidylglycerol phosphate phosphatase (n-C16:0), EC 3.1.3.27
   H2O + Phosphatidylglycerophosphate (dihexadecanoyl, n-C16:0) → Phosphatidylglycerol (dihexadecanoyl, n-C16:0) + phosphate  (cytoplasm)
   Genes: HMPREF1397_RS07005 or WP_001932716.1

43. Phosphatidylserine syntase (n-C16:0), EC 2.7.8.8
   CDP-1,2-dihexadecanoylglycerol + L-serine → CMP + H+ + phosphatidylserine (dihexadecanoyl, n-C16:0)  (cytoplasm)
   Genes: HMPREF1397_RS02985 or WP_001122223.1

44. Phosphatidylserine decarboxylase (n-C16:0), EC 4.1.1.65
   H+ + phosphatidylserine (dihexadecanoyl, n-C16:0) → CO2 + phosphatidylethanolamine (dihexadecanoyl, n-C16:0)  (cytoplasm)
   Genes: WP_001932407.1

45. isotetradecanoyl-1-acylglycerol-3-phosphate O-acyltransferase, EC 2.3.1.51
   1-isotetradecanoyl-sn-glycerol 3-phosphate (12-methyl-tridecanoyl, iso-C14) + fa1coa,Iso-C14:0 CoA Isotetradecanoyl-CoA → CoA + H+ + 1,2-diisotetradecanoyl-sn-glycerol 3-phosphate (12-methyl-tridecanoyl, iso-C14)  (cytoplasm)
   Genes: WP_000841250.1 or HMPREF1397_RS05625

46. isotetradecanoyl-phosphatidate cytidylyltransferase, EC 2.7.7.41
   CTP + H+ + 1,2-diisotetradecanoyl-sn-glycerol 3-phosphate (12-methyl-tridecanoyl, iso-C14) → CDP-1,2-diisotetradecanoylglycerol (12-methyl-tridecanoyl, iso-C14) + Diphosphate  (cytoplasm)
   Genes: HMPREF1397_RS09630 or WP_000656940.1

47. isotetradecanoyl-CDPdiacylglycerolsn-glycerol-3-phosphate 3-phosphatidyltransferase, EC 2.7.8.5
   CDP-1,2-diisotetradecanoylglycerol (12-methyl-tridecanoyl, iso-C14) + Glycerol 3-phosphate → CMP + H+ + Phosphatidylglycerophosphate (12-methyltridecanoyl, iso-C14)  (cytoplasm)
   Genes: HMPREF1397_RS0101790 or WP_025452879.1

48. isotetradecanoyl-Phosphatidylglycerophosphate phosphohydrolase, EC 3.1.3.27
   H2O + Phosphatidylglycerophosphate (12-methyltridecanoyl, iso-C14) → Phosphatidylglycerol (12-methyltridecanoyl, iso-C14) + phosphate  (cytoplasm)
   Genes: HMPREF1397_RS07005 or WP_001932716.1

49. isotetradecanoyl-CDPdiacylglycerol-serine O-phosphatidyltransferase, EC 2.7.8.8
   CDP-1,2-diisotetradecanoylglycerol (12-methyl-tridecanoyl, iso-C14) + L-serine → CMP + H+ + Phosphatidylserine (12-methyl-tridecanoyl, iso-C14)  (cytoplasm)
   Genes: WP_001122223.1 or HMPREF1397_RS02985

50. isotetradecanoyl-phosphatidylserine decarboxylase, EC 4.1.1.65
   H+ + Phosphatidylserine (12-methyl-tridecanoyl, iso-C14) → CO2 + Phosphatidylethanolamine (12-methyl-tridecanoyl, iso-C14)  (cytoplasm)
   Genes: WP_001932407.1

51. isotetradecanoyl-glycerol-3-phosphate O-acyltransferase, EC 2.3.1.15
   Glycerol 3-phosphate + H+ + fa1coa,Iso-C14:0 CoA Isotetradecanoyl-CoA → 1-isotetradecanoyl-sn-glycerol 3-phosphate (12-methyl-tridecanoyl, iso-C14) + CoA  (cytoplasm)
   Genes: WP_025451121.1 or (HMPREF1397_RS09550 and HMPREF1397_RS05300)

52. isopentadecanoyl-1-acylglycerol-3-phosphate O-acyltransferase, EC 2.3.1.51
   1-isopentadecanoyl-sn-glycerol 3-phosphate (13-methyl-tetradecanoyl, iso-C15) + fa3coa,Iso-C15:0 CoA Isopentadecanoyl-CoA → CoA + H+ + 1,2-diisopentadecanoyl-sn-glycerol 3-phosphate (13-methyl-tetradecanoyl, iso-C15)  (cytoplasm)
   Genes: WP_000841250.1 or HMPREF1397_RS05625

53. isopentadecanoyl-phosphatidate cytidylyltransferase, EC 2.7.7.41
   CTP + H+ + 1,2-diisopentadecanoyl-sn-glycerol 3-phosphate (13-methyl-tetradecanoyl, iso-C15) → CDP-1,2-diisopentadecanoylglycerol (13-methyl-tetradecanoyl, iso-C15) + Diphosphate  (cytoplasm)
   Genes: HMPREF1397_RS09630 or WP_000656940.1

54. isopentadecanoyl-CDPdiacylglycerolsn-glycerol-3-phosphate 3-phosphatidyltransferase, EC 2.7.8.5
   CDP-1,2-diisopentadecanoylglycerol (13-methyl-tetradecanoyl, iso-C15) + Glycerol 3-phosphate → CMP + H+ + Phosphatidylglycerophosphate (13-methyltetradecanoyl, iso-C15)  (cytoplasm)
   Genes: HMPREF1397_RS0101790 or WP_025452879.1

55. isopentadecanoyl-Phosphatidylglycerophosphate phosphohydrolase, EC 3.1.3.27
   H2O + Phosphatidylglycerophosphate (13-methyltetradecanoyl, iso-C15) → Phosphatidylglycerol (13-methyltetradecanoyl, iso-C15) + phosphate  (cytoplasm)
   Genes: WP_001932716.1 or HMPREF1397_RS07005

56. isopentadecanoyl-CDPdiacylglycerol-serine O-phosphatidyltransferase, EC 2.7.8.8
   CDP-1,2-diisopentadecanoylglycerol (13-methyl-tetradecanoyl, iso-C15) + L-serine → CMP + H+ + Phosphatidylserine (13-methyl-tetradecanoyl, iso-C15)  (cytoplasm)
   Genes: HMPREF1397_RS02985 or WP_001122223.1

57. isopentadecanoyl-phosphatidylserine decarboxylase, EC 4.1.1.65
   H+ + Phosphatidylserine (13-methyl-tetradecanoyl, iso-C15) → CO2 + Phosphatidylethanolamine (13-methyl-tetradecanoyl, iso-C15)  (cytoplasm)
   Genes: WP_001932407.1

58. isopentadecanoyl-glycerol-3-phosphate O-acyltransferase, EC 2.3.1.15
   Glycerol 3-phosphate + H+ + fa3coa,Iso-C15:0 CoA Isopentadecanoyl-CoA → 1-isopentadecanoyl-sn-glycerol 3-phosphate (13-methyl-tetradecanoyl, iso-C15) + CoA  (cytoplasm)
   Genes: WP_025451121.1 or (HMPREF1397_RS09550 and HMPREF1397_RS05300)

59. isoheptadecanoyl-1-acylglycerol-3-phosphate O-acyltransferase, EC 2.3.1.51
   1-isoheptadecanoyl-sn-glycerol 3-phosphate (15-methyl-hexadecanoyl, iso-C17) + fa11coa, Iso-C17:0 CoA Isoheptadecanoyl-CoA → CoA + 1,2-diisoheptadecanoyl-sn-glycerol 3-phosphate (15-methyl-hexadecanoyl, iso-C17)  (cytoplasm)
   Genes: WP_000841250.1 or HMPREF1397_RS05625

60. isoheptadecanoyl-phosphatidate cytidylyltransferase, EC 2.7.7.41
   CTP + H+ + 1,2-diisoheptadecanoyl-sn-glycerol 3-phosphate (15-methyl-hexadecanoyl, iso-C17) → CDP-1,2-diisoheptadecanoylglycerol (15-methyl-hexadecanoyl, iso-C17) + Diphosphate  (cytoplasm)
   Genes: HMPREF1397_RS09630 or WP_000656940.1

61. isoheptadecanoyl-CDPdiacylglycerolsn-glycerol-3-phosphate 3-phosphatidyltransferase, EC 2.7.8.5
   CDP-1,2-diisoheptadecanoylglycerol (15-methyl-hexadecanoyl, iso-C17) + Glycerol 3-phosphate → CMP + H+ + Phosphatidylglycerophosphate (15-methyl-hexadecanoyl, iso-C17)  (cytoplasm)
   Genes: WP_025452879.1 or HMPREF1397_RS0101790

62. isoheptadecanoyl-Phosphatidylglycerophosphate phosphohydrolase, EC 3.1.3.27
   H2O + Phosphatidylglycerophosphate (15-methyl-hexadecanoyl, iso-C17) → Phosphatidylglycerol (15-methyl-hexadecanoyl, iso-C17) + phosphate  (cytoplasm)
   Genes: WP_001932716.1 or HMPREF1397_RS07005

63. isoheptadecanoyl-CDPdiacylglycerol-serine O-phosphatidyltransferase, EC 2.7.8.8
   CDP-1,2-diisoheptadecanoylglycerol (15-methyl-hexadecanoyl, iso-C17) + L-serine → CMP + H+ + Phosphatidylserine (15-methyl-hexadecanoyl, iso-C17)  (cytoplasm)
   Genes: HMPREF1397_RS02985 or WP_001122223.1

64. isoheptadecanoyl-phosphatidylserine decarboxylase, EC 4.1.1.65
   H+ + Phosphatidylserine (15-methyl-hexadecanoyl, iso-C17) → CO2 + Phosphatidylethanolamine (15-methyl-hexadecanoyl, iso-C17)  (cytoplasm)
   Genes: WP_001932407.1

65. isoheptadecanoyl-glycerol-3-phosphate O-acyltransferase, EC 2.3.1.15
   Glycerol 3-phosphate + fa11coa, Iso-C17:0 CoA Isoheptadecanoyl-CoA → 1-isoheptadecanoyl-sn-glycerol 3-phosphate (15-methyl-hexadecanoyl, iso-C17) + CoA  (cytoplasm)
   Genes: WP_025451121.1 or (HMPREF1397_RS05300 and HMPREF1397_RS09550)

66. isohexadecanoyl-1-acylglycerol-3-phosphate O-acyltransferase, EC 2.3.1.51
   1-isohexadecanoyl-sn-glycerol 3-phosphate (14-methyl-pentadecanoyl, iso-C16) + fa6coa,Iso-C16:0 CoA Isohexadecanoyl-CoA → CoA + H+ + 1,2-diisohexadecanoyl-sn-glycerol 3-phosphate (14-methyl-pentadecanoyl, iso-C16)  (cytoplasm)
   Genes: WP_000841250.1 or HMPREF1397_RS05625

67. isohexadecanoyl-phosphatidate cytidylyltransferase, EC 2.7.7.41
   CTP + H+ + 1,2-diisohexadecanoyl-sn-glycerol 3-phosphate (14-methyl-pentadecanoyl, iso-C16) → CDP-1,2-diisohexadecanoylglycerol (14-methyl-pentadecanoyl, iso-C16) + Diphosphate  (cytoplasm)
   Genes: HMPREF1397_RS09630 or WP_000656940.1

68. isohexadecanoyl-CDPdiacylglycerolsn-glycerol-3-phosphate 3-phosphatidyltransferase, EC 2.7.8.5
   CDP-1,2-diisohexadecanoylglycerol (14-methyl-pentadecanoyl, iso-C16) + Glycerol 3-phosphate → CMP + H+ + Phosphatidylglycerophosphate (14-methylpentadecanoyl, iso-C16)  (cytoplasm)
   Genes: HMPREF1397_RS0101790 or WP_025452879.1

69. isohexadecanoyl-Phosphatidylglycerophosphate phosphohydrolase, EC 3.1.3.27
   H2O + Phosphatidylglycerophosphate (14-methylpentadecanoyl, iso-C16) → Phosphatidylglycerol (14-methylpentadecanoyl, iso-C16) + phosphate  (cytoplasm)
   Genes: HMPREF1397_RS07005 or WP_001932716.1

70. isohexadecanoyl-CDPdiacylglycerol-serine O-phosphatidyltransferase, EC 2.7.8.8
   CDP-1,2-diisohexadecanoylglycerol (14-methyl-pentadecanoyl, iso-C16) + L-serine → CMP + H+ + Phosphatidylserine (14-methyl-pentadecanoyl, iso-C16)  (cytoplasm)
   Genes: HMPREF1397_RS02985 or WP_001122223.1

71. isohexadecanoyl-phosphatidylserine decarboxylase, EC 4.1.1.65
   H+ + Phosphatidylserine (14-methyl-pentadecanoyl, iso-C16) → CO2 + Phosphatidylethanolamine (14-methyl-pentadecanoyl, iso-C16)  (cytoplasm)
   Genes: WP_001932407.1

72. isohexadecanoyl-glycerol-3-phosphate O-acyltransferase, EC 2.3.1.15
   Glycerol 3-phosphate + H+ + fa6coa,Iso-C16:0 CoA Isohexadecanoyl-CoA → 1-isohexadecanoyl-sn-glycerol 3-phosphate (14-methyl-pentadecanoyl, iso-C16) + CoA  (cytoplasm)
   Genes: WP_025451121.1 or (HMPREF1397_RS09550 and HMPREF1397_RS05300)

73. anteisopentadecanoyl-1-acylglycerol-3-phosphate O-acyltransferase, EC 2.3.1.51
   1-anteisopentadecanoyl-sn-glycerol 3-phosphate (12-methyl-tetradecanoyl, anteiso-C15) + fa4coa,Anteiso-C15:0 CoA Anteisopentadecanoyl-CoA → CoA + H+ + 1,2-dianteisopentadecanoyl-sn-glycerol 3-phosphate (12-methyl-tetradecanoyl, anteiso-C15)  (cytoplasm)
   Genes: WP_000841250.1 or HMPREF1397_RS05625

74. anteisopentadecanoyl-phosphatidate cytidylyltransferase, EC 2.7.7.41
   CTP + H+ + 1,2-dianteisopentadecanoyl-sn-glycerol 3-phosphate (12-methyl-tetradecanoyl, anteiso-C15) → CDP-1,2-dianteisopentadecanoylglycerol (12-methyl-tetradecanoyl, anteiso-C15) + Diphosphate  (cytoplasm)
   Genes: HMPREF1397_RS09630 or WP_000656940.1

75. anteisopentadecanoyl-CDPdiacylglycerolsn-glycerol-3-phosphate 3-phosphatidyltransferase, EC 2.7.8.5
   CDP-1,2-dianteisopentadecanoylglycerol (12-methyl-tetradecanoyl, anteiso-C15) + Glycerol 3-phosphate → CMP + H+ + Phosphatidylglycerophosphate (12-methyl-tetradecanoyl, anteiso-C15)  (cytoplasm)
   Genes: WP_025452879.1 or HMPREF1397_RS0101790

76. anteisopentadecanoyl-Phosphatidylglycerophosphate phosphohydrolase, EC 3.1.3.27
   H2O + Phosphatidylglycerophosphate (12-methyl-tetradecanoyl, anteiso-C15) → Phosphatidylglycerol (12-methyl-tetradecanoyl, anteiso-C15) + phosphate  (cytoplasm)
   Genes: WP_001932716.1 or HMPREF1397_RS07005

77. anteisopentadecanoyl-CDPdiacylglycerol-serine O-phosphatidyltransferase, EC 2.7.8.8
   CDP-1,2-dianteisopentadecanoylglycerol (12-methyl-tetradecanoyl, anteiso-C15) + L-serine → CMP + H+ + Phosphatidylserine (12-methyl-tetradecanoyl, anteiso-C15)  (cytoplasm)
   Genes: HMPREF1397_RS02985 or WP_001122223.1

78. anteisopentadecanoyl-phosphatidylserine decarboxylase, EC 4.1.1.65
   H+ + Phosphatidylserine (12-methyl-tetradecanoyl, anteiso-C15) → CO2 + Phosphatidylethanolamine (12-methyl-tetradecanoyl, anteiso-C15)  (cytoplasm)
   Genes: WP_001932407.1

79. anteisopentadecanoyl-glycerol-3-phosphate O-acyltransferase, EC 2.3.1.15
   fa4coa,Anteiso-C15:0 CoA Anteisopentadecanoyl-CoA + Glycerol 3-phosphate + H+ → 1-anteisopentadecanoyl-sn-glycerol 3-phosphate (12-methyl-tetradecanoyl, anteiso-C15) + CoA  (cytoplasm)
   Genes: WP_025451121.1 or (HMPREF1397_RS09550 and HMPREF1397_RS05300)

80. anteisoheptadecanoyl-1-acylglycerol-3-phosphate O-acyltransferase, EC 2.3.1.51
   1-anteisoheptadecanoyl-sn-glycerol 3-phosphate (14-methyl-hexadecanoyl, anteiso-C17) + fa12coa,Anteiso-C17:0 CoA Anteisoheptadecanoyl-CoA → CoA + 1,2-dianteisoheptadecanoyl-sn-glycerol 3-phosphate (14-methyl-hexadecanoyl, anteiso-C17)  (cytoplasm)
   Genes: HMPREF1397_RS05625 or WP_000841250.1

81. anteisoheptadecanoyl-phosphatidate cytidylyltransferase, EC 2.7.7.41
   CTP + H+ + 1,2-dianteisoheptadecanoyl-sn-glycerol 3-phosphate (14-methyl-hexadecanoyl, anteiso-C17) → CDP-1,2-dianteisoheptadecanoylglycerol (14-methyl-hexadecanoyl, anteiso-C17) + Diphosphate  (cytoplasm)
   Genes: WP_000656940.1 or HMPREF1397_RS09630

82. anteisoheptadecanoyl-CDPdiacylglycerolsn-glycerol-3-phosphate 3-phosphatidyltransferase, EC 2.7.8.5
   CDP-1,2-dianteisoheptadecanoylglycerol (14-methyl-hexadecanoyl, anteiso-C17) + Glycerol 3-phosphate → CMP + H+ + Phosphatidylglycerophosphate (14-methyl-hexadecanoyl, anteiso-C17)  (cytoplasm)
   Genes: HMPREF1397_RS0101790 or WP_025452879.1

83. anteisoheptadecanoyl-Phosphatidylglycerophosphate phosphohydrolase, EC 3.1.3.27
   H2O + Phosphatidylglycerophosphate (14-methyl-hexadecanoyl, anteiso-C17) → Phosphatidylglycerol (14-methyl-hexadecanoyl, anteiso-C17) + phosphate  (cytoplasm)
   Genes: WP_001932716.1 or HMPREF1397_RS07005

84. anteisoheptadecanoyl-CDPdiacylglycerol-serine O-phosphatidyltransferase, EC 2.7.8.8
   CDP-1,2-dianteisoheptadecanoylglycerol (14-methyl-hexadecanoyl, anteiso-C17) + L-serine → CMP + H+ + Phosphatidylserine (14-methyl-hexadecanoyl, anteiso-C17)  (cytoplasm)
   Genes: WP_001122223.1 or HMPREF1397_RS02985

85. anteisoheptadecanoyl-phosphatidylserine decarboxylase, EC 4.1.1.65
   H+ + Phosphatidylserine (14-methyl-hexadecanoyl, anteiso-C17) → CO2 + Phosphatidylethanolamine (14-methyl-hexadecanoyl, anteiso-C17)  (cytoplasm)
   Genes: WP_001932407.1

86. anteisoheptadecanoyl-glycerol-3-phosphate O-acyltransferase, EC 2.3.1.15
   fa12coa,Anteiso-C17:0 CoA Anteisoheptadecanoyl-CoA + Glycerol 3-phosphate → 1-anteisoheptadecanoyl-sn-glycerol 3-phosphate (14-methyl-hexadecanoyl, anteiso-C17) + CoA  (cytoplasm)
   Genes: WP_025451121.1 or (HMPREF1397_RS09550 and HMPREF1397_RS05300)

87. N-Acyl-L-amino-acid amidohydrolase
   N-Acyl-L-amino acid + H2O ⇌ R total + H+ + L-2-Amino acid  (cytoplasm)
   Genes: WP_001933229.1

88. 6-carboxyhexanoate-CoA ligase, EC 6.2.1.14
   ATP + CoA + Pimelate → AMP + Pimeloyl-CoA + Diphosphate  (cytoplasm)

89. Choline dehydrogenase (NADP)
   Choline + NADP+ ⇌ betaine aldehyde + H+ + NADPH  (cytoplasm)
   Genes: WP_025452990.1 or HMPREF1397_RS08685 or HMPREF1397_RS05475

90. diacylglycerol kinase (n-C12:0), EC 2.7.1.107
   1,2-Diacyl-sn-glycerol (didodecanoyl, n-C12:0) + ATP → ADP + H+ + 1,2-didodecanoyl-sn-glycerol 3-phosphate  (cytoplasm)
   Genes: WP_001933107.1 or HMPREF1397_RS09065

91. CDP-diacylglycerol synthetase (n-C12:0), EC 2.7.7.41
   CTP + H+ + 1,2-didodecanoyl-sn-glycerol 3-phosphate → CDP-1,2-didodecanoylglycerol + Diphosphate  (cytoplasm)
   Genes: HMPREF1397_RS09630 or WP_000656940.1

92. CDP-Diacylglycerol pyrophostatase (n-C12:0), EC 3.6.1.26
   CDP-1,2-didodecanoylglycerol + H2O → CMP + 2 H+ + 1,2-didodecanoyl-sn-glycerol 3-phosphate  (cytoplasm)
   Genes: HMPREF1397_RS08310

93. Phosphatidylglycerol synthase (n-C12:0), EC 2.7.8.5
   CDP-1,2-didodecanoylglycerol + Glycerol 3-phosphate → CMP + H+ + Phosphatidylglycerophosphate (didodecanoyl, n-C12:0)  (cytoplasm)
   Genes: WP_025452879.1 or HMPREF1397_RS0101790

94. phosphatidylglycerol phosphate phosphatase (n-C14:0), EC 3.1.3.27
   H2O + Phosphatidylglycerophosphate (didodecanoyl, n-C12:0) → Phosphatidylglycerol (didodecanoyl, n-C12:0) + phosphate  (cytoplasm)
   Genes: WP_001932716.1 or HMPREF1397_RS07005

95. Phosphatidylserine syntase (n-C12:0), EC 2.7.8.8
   CDP-1,2-didodecanoylglycerol + L-serine → CMP + H+ + phosphatidylserine (didodecanoyl, n-C12:0)  (cytoplasm)
   Genes: HMPREF1397_RS02985 or WP_001122223.1

96. Phosphatidylserine decarboxylase (n-C12:0), EC 4.1.1.65
   H+ + phosphatidylserine (didodecanoyl, n-C12:0) → CO2 + phosphatidylethanolamine (didodecanoyl, n-C12:0)  (cytoplasm)
   Genes: WP_001932407.1

97. diacylglycerol kinase (n-C14:0), EC 2.7.1.107
   1,2-Diacyl-sn-glycerol (ditetradecanoyl, n-C14:0) + ATP → ADP + H+ + 1,2-ditetradecanoyl-sn-glycerol 3-phosphate  (cytoplasm)
   Genes: HMPREF1397_RS09065 or WP_001933107.1

98. diacylglycerol kinase (n-C14:1), EC 2.7.1.107
   1,2-Diacyl-sn-glycerol (ditetradec-7-enoyl, n-C14:1) + ATP → ADP + H+ + 1,2-ditetradec-7-enoyl-sn-glycerol 3-phosphate  (cytoplasm)
   Genes: HMPREF1397_RS09065 or WP_001933107.1

99. CDP-diacylglycerol synthetase (n-C14:1), EC 2.7.7.41
   CTP + H+ + 1,2-ditetradec-7-enoyl-sn-glycerol 3-phosphate → CDP-1,2-ditetradec-7-enoylglycerol + Diphosphate  (cytoplasm)
   Genes: HMPREF1397_RS09630 or WP_000656940.1

100. CDP-Diacylglycerol pyrophostatase (n-C14:1), EC 3.6.1.26
   CDP-1,2-ditetradec-7-enoylglycerol + H2O → CMP + 2 H+ + 1,2-ditetradec-7-enoyl-sn-glycerol 3-phosphate  (cytoplasm)
   Genes: HMPREF1397_RS08310

101. Phosphatidylglycerol synthase (n-C14:1), EC 2.7.8.5
   CDP-1,2-ditetradec-7-enoylglycerol + Glycerol 3-phosphate → CMP + H+ + Phosphatidylglycerophosphate (ditetradec-7-enoyl, n-C14:1)  (cytoplasm)
   Genes: HMPREF1397_RS0101790 or WP_025452879.1

102. phosphatidylglycerol phosphate phosphatase (n-C14:1), EC 3.1.3.27
   H2O + Phosphatidylglycerophosphate (ditetradec-7-enoyl, n-C14:1) → Phosphatidylglycerol (ditetradec-7-enoyl, n-C14:1) + phosphate  (cytoplasm)
   Genes: WP_001932716.1 or HMPREF1397_RS07005

103. Phosphatidylserine syntase (n-C14:1), EC 2.7.8.8
   CDP-1,2-ditetradec-7-enoylglycerol + L-serine → CMP + H+ + phosphatidylserine (ditetradec-7-enoyl, n-C14:1)  (cytoplasm)
   Genes: HMPREF1397_RS02985 or WP_001122223.1

104. Phosphatidylserine decarboxylase (n-C14:1), EC 4.1.1.65
   H+ + phosphatidylserine (ditetradec-7-enoyl, n-C14:1) → CO2 + phosphatidylethanolamine (ditetradec-7-enoyl, n-C14:1)  (cytoplasm)
   Genes: WP_001932407.1

105. diacylglycerol kinase (n-C16:0), EC 2.7.1.107
   1,2-Diacyl-sn-glycerol (dihexadecanoyl, n-C16:0) + ATP → ADP + H+ + 1,2-dihexadecanoyl-sn-glycerol 3-phosphate  (cytoplasm)
   Genes: WP_001933107.1 or HMPREF1397_RS09065

106. diacylglycerol kinase (n-C16:1), EC 2.7.1.107
   1,2-Diacyl-sn-glycerol (dihexadec-9-enoyl, n-C16:1) + ATP → ADP + H+ + 1,2-dihexadec-9-enoyl-sn-glycerol 3-phosphate  (cytoplasm)
   Genes: HMPREF1397_RS09065 or WP_001933107.1

107. CDP-diacylglycerol synthetase (n-C16:1), EC 2.7.7.41
   CTP + H+ + 1,2-dihexadec-9-enoyl-sn-glycerol 3-phosphate → CDP-1,2-dihexadec-9-enoylglycerol + Diphosphate  (cytoplasm)
   Genes: WP_000656940.1 or HMPREF1397_RS09630

108. CDP-Diacylglycerol pyrophostatase (n-C16:1), EC 3.6.1.26
   CDP-1,2-dihexadec-9-enoylglycerol + H2O → CMP + 2 H+ + 1,2-dihexadec-9-enoyl-sn-glycerol 3-phosphate  (cytoplasm)
   Genes: HMPREF1397_RS08310

109. Phosphatidylglycerol synthase (n-C16:1), EC 2.7.8.5
   CDP-1,2-dihexadec-9-enoylglycerol + Glycerol 3-phosphate → CMP + H+ + Phosphatidylglycerophosphate (dihexadec-9-enoyl, n-C16:1)  (cytoplasm)
   Genes: WP_025452879.1 or HMPREF1397_RS0101790

110. phosphatidylglycerol phosphate phosphatase (n-C16:1), EC 3.1.3.27
   H2O + Phosphatidylglycerophosphate (dihexadec-9-enoyl, n-C16:1) → Phosphatidylglycerol (dihexadec-9-enoyl, n-C16:1) + phosphate  (cytoplasm)
   Genes: WP_001932716.1 or HMPREF1397_RS07005

111. Phosphatidylserine syntase (n-C16:1), EC 2.7.8.8
   CDP-1,2-dihexadec-9-enoylglycerol + L-serine → CMP + H+ + phosphatidylserine (dihexadec-9-enoyl, n-C16:1)  (cytoplasm)
   Genes: WP_001122223.1 or HMPREF1397_RS02985

112. Phosphatidylserine decarboxylase (n-C16:1), EC 4.1.1.65
   H+ + phosphatidylserine (dihexadec-9-enoyl, n-C16:1) → CO2 + phosphatidylethanolamine (dihexadec-9enoyl, n-C16:1)  (cytoplasm)
   Genes: WP_001932407.1

113. diacylglycerol kinase (n-C18:0), EC 2.7.1.107
   1,2-Diacyl-sn-glycerol (dioctadecanoyl, n-C18:0) + ATP → ADP + H+ + 1,2-dioctadecanoyl-sn-glycerol 3-phosphate  (cytoplasm)
   Genes: WP_001933107.1 or HMPREF1397_RS09065

114. diacylglycerol kinase (n-C18:1), EC 2.7.1.107
   1,2-Diacyl-sn-glycerol (dioctadec-11-enoyl, n-C18:1) + ATP → ADP + H+ + 1,2-dioctadec-11-enoyl-sn-glycerol 3-phosphate  (cytoplasm)
   Genes: WP_001933107.1 or HMPREF1397_RS09065

115. CDP-diacylglycerol synthetase (n-C18:1), EC 2.7.7.41
   CTP + H+ + 1,2-dioctadec-11-enoyl-sn-glycerol 3-phosphate → CDP-1,2-dioctadec-11-enoylglycerol + Diphosphate  (cytoplasm)
   Genes: HMPREF1397_RS09630 or WP_000656940.1

116. CDP-Diacylglycerol pyrophostatase (n-C18:1), EC 3.6.1.26
   CDP-1,2-dioctadec-11-enoylglycerol + H2O → CMP + 2 H+ + 1,2-dioctadec-11-enoyl-sn-glycerol 3-phosphate  (cytoplasm)
   Genes: HMPREF1397_RS08310

117. Phosphatidylglycerol synthase (n-C18:1), EC 2.7.8.5
   CDP-1,2-dioctadec-11-enoylglycerol + Glycerol 3-phosphate → CMP + H+ + Phosphatidylglycerophosphate (dioctadec-11-enoyl, n-C18:1)  (cytoplasm)
   Genes: WP_025452879.1 or HMPREF1397_RS0101790

118. phosphatidylglycerol phosphate phosphatase (n-C18:1), EC 3.1.3.27
   H2O + Phosphatidylglycerophosphate (dioctadec-11-enoyl, n-C18:1) → Phosphatidylglycerol (dioctadec-11-enoyl, n-C18:1) + phosphate  (cytoplasm)
   Genes: WP_001932716.1 or HMPREF1397_RS07005

119. Phosphatidylserine syntase (n-C18:1), EC 2.7.8.8
   CDP-1,2-dioctadec-11-enoylglycerol + L-serine → CMP + H+ + phosphatidylserine (dioctadec-11-enoyl, n-C18:1)  (cytoplasm)
   Genes: HMPREF1397_RS02985 or WP_001122223.1

120. Phosphatidylserine decarboxylase (n-C18:1), EC 4.1.1.65
   H+ + phosphatidylserine (dioctadec-11-enoyl, n-C18:1) → CO2 + phosphatidylethanolamine (dioctadec-11-enoyl, n-C18:1)  (cytoplasm)
   Genes: WP_001932407.1

121. Ethanolamine-Phosphate Cytidylyltransferase, EC 2.7.7.14
   (2-Aminoethyl)phosphonate + CTP + H+ → CMP-2-aminoethylphosphonate + Diphosphate  (cytoplasm)
   Genes: HMPREF1397_RS05685

122. glycerol-3-phosphate acyltransferase (C12:0), EC 2.3.1.15
   Dodecanoyl-ACP (n-C12:0ACP) + Glycerol 3-phosphate → 1-acyl-sn-glycerol 3-phosphate(2-) + acyl carrier protein  (cytoplasm)
   Genes: WP_025451121.1 or (HMPREF1397_RS09550 and HMPREF1397_RS05300)

123. 1-tetradecanoyl-sn-glycerol 3-phosphate O-acyltransferase (n-C12:0), EC 2.3.1.51
   1-acyl-sn-glycerol 3-phosphate(2-) + Dodecanoyl-ACP (n-C12:0ACP) → acyl carrier protein + 1,2-didodecanoyl-sn-glycerol 3-phosphate  (cytoplasm)
   Genes: WP_000841250.1 or HMPREF1397_RS05625

124. glycerol-3-phosphate acyltransferase (C14:0), EC 2.3.1.15
   Glycerol 3-phosphate + Myristoyl-ACP (n-C14:0ACP) → 1-tetradecanoyl-sn-glycerol 3-phosphate + acyl carrier protein  (cytoplasm)
   Genes: WP_025451121.1 or (HMPREF1397_RS09550 and HMPREF1397_RS05300)

125. 1-tetradecanoyl-sn-glycerol 3-phosphate O-acyltransferase (n-C14:0), EC 2.3.1.51
   1-tetradecanoyl-sn-glycerol 3-phosphate + Myristoyl-ACP (n-C14:0ACP) → acyl carrier protein + 1,2-ditetradecanoyl-sn-glycerol 3-phosphate  (cytoplasm)
   Genes: WP_000841250.1 or HMPREF1397_RS05625

126. glycerol-3-phosphate acyltransferase (C14:1), EC 2.3.1.15
   Glycerol 3-phosphate + cis-tetradec-7-enoyl-[acyl-carrier protein] (n-C14:1) → 1-tetradec-7-enoyl-sn-glycerol 3-phosphate + acyl carrier protein  (cytoplasm)
   Genes: WP_025451121.1 or (HMPREF1397_RS09550 and HMPREF1397_RS05300)

127. 1-tetradec-7-enoyl-sn-glycerol 3-phosphate O-acyltransferase (n-C14:1), EC 2.3.1.51
   1-tetradec-7-enoyl-sn-glycerol 3-phosphate + cis-tetradec-7-enoyl-[acyl-carrier protein] (n-C14:1) → acyl carrier protein + 1,2-ditetradec-7-enoyl-sn-glycerol 3-phosphate  (cytoplasm)
   Genes: WP_000841250.1 or HMPREF1397_RS05625

128. glycerol-3-phosphate acyltransferase (C16:0), EC 2.3.1.15
   Glycerol 3-phosphate + Palmitoyl-ACP (n-C16:0ACP) → 1-hexadecanoyl-sn-glycerol 3-phosphate + acyl carrier protein  (cytoplasm)
   Genes: WP_025451121.1 or (HMPREF1397_RS09550 and HMPREF1397_RS05300)

129. 1-hexadecanoyl-sn-glycerol 3-phosphate O-acyltransferase (n-C16:0), EC 2.3.1.51
   1-hexadecanoyl-sn-glycerol 3-phosphate + Palmitoyl-ACP (n-C16:0ACP) → acyl carrier protein + 1,2-dihexadecanoyl-sn-glycerol 3-phosphate  (cytoplasm)
   Genes: WP_000841250.1 or HMPREF1397_RS05625

130. glycerol-3-phosphate acyltransferase (C16:1), EC 2.3.1.15
   Glycerol 3-phosphate + cis-hexadec-9-enoyl-[acyl-carrier protein] (n-C16:1) → 1-hexadec-9-enoyl-sn-glycerol 3-phosphate + acyl carrier protein  (cytoplasm)
   Genes: WP_025451121.1 or (HMPREF1397_RS05300 and HMPREF1397_RS09550)

131. 1-hexadec-7-enoyl-sn-glycerol 3-phosphate O-acyltransferase (n-C16:1), EC 2.3.1.51
   1-hexadec-9-enoyl-sn-glycerol 3-phosphate + cis-hexadec-9-enoyl-[acyl-carrier protein] (n-C16:1) → acyl carrier protein + 1,2-dihexadec-9-enoyl-sn-glycerol 3-phosphate  (cytoplasm)
   Genes: WP_000841250.1 or HMPREF1397_RS05625

132. glycerol-3-phosphate acyltransferase (C18:0), EC 2.3.1.15
   Glycerol 3-phosphate + Octadecanoyl-ACP (n-C18:0ACP) → 1-octadecanoyl-sn-glycerol 3-phosphate + acyl carrier protein  (cytoplasm)
   Genes: WP_025451121.1 or (HMPREF1397_RS09550 and HMPREF1397_RS05300)

133. 1-octadecanoyl-sn-glycerol 3-phosphate O-acyltransferase (n-C18:0), EC 2.3.1.51
   1-octadecanoyl-sn-glycerol 3-phosphate + Octadecanoyl-ACP (n-C18:0ACP) → acyl carrier protein + 1,2-dioctadecanoyl-sn-glycerol 3-phosphate  (cytoplasm)
   Genes: HMPREF1397_RS05625 or WP_000841250.1

134. glycerol-3-phosphate acyltransferase (C18:1), EC 2.3.1.15
   Glycerol 3-phosphate + cis-octadec-11-enoyl-[acyl-carrier protein] (n-C18:1) → 1-octadec-11-enoyl-sn-glycerol 3-phosphate + acyl carrier protein  (cytoplasm)
   Genes: WP_025451121.1 or (HMPREF1397_RS09550 and HMPREF1397_RS05300)

135. 1-octadec-7-enoyl-sn-glycerol 3-phosphate O-acyltransferase (n-C18:1), EC 2.3.1.51
   1-octadec-11-enoyl-sn-glycerol 3-phosphate + cis-octadec-11-enoyl-[acyl-carrier protein] (n-C18:1) → acyl carrier protein + 1,2-dioctadec-11-enoyl-sn-glycerol 3-phosphate  (cytoplasm)
   Genes: WP_000841250.1 or HMPREF1397_RS05625

136. Glycerol-3-Phosphate Dehydrogenase (NAD), EC 1.1.1.94
   Glycerol 3-phosphate + NAD+ ⇌ Dihydroxyacetone phosphate + H+ + NADH  (cytoplasm)
   Genes: HMPREF1397_RS06455 or HMPREF1397_RS06455

137. glycerol-3-phosphate dehydrogenase (NADP), EC 1.1.1.94
   Glycerol 3-phosphate + NADP+ → Dihydroxyacetone phosphate + H+ + NADPH  (cytoplasm)
   Genes: HMPREF1397_RS06455 or HMPREF1397_RS06455

138. Phosphatidylcholine:Sterol O-Acyltransferase, EC 2.3.1.43
   cholesterol + Phosphatidylcholine → lysophosphatidylcholine + cholesterol ester  (cytoplasm)
   Genes: HMPREF1397_RS03600

139. Lysolecithin 2,3-acylmutase
   2-Acyl-Sn-Glycero-3-Phosphocholine ⇌ lysophosphatidylcholine  (cytoplasm)
   Genes: HMPREF1397_RS03845 or WP_001932078.1 or HMPREF1397_RS04730

140. anteisoheptadecanoyl-Diacylglycerol kinase, EC 2.7.1.107
   1,2-Dianteisoheptadecanoyl-sn-glycerol + ATP → ADP + H+ + 1,2-dianteisoheptadecanoyl-sn-glycerol 3-phosphate (14-methyl-hexadecanoyl, anteiso-C17)  (cytoplasm)
   Genes: HMPREF1397_RS09065 or WP_001933107.1

141. anteisopentadecanoyl-Diacylglycerol kinase, EC 2.7.1.107
   1,2-Dianteisopentadecanoyl-sn-glycerol + ATP → ADP + H+ + 1,2-dianteisopentadecanoyl-sn-glycerol 3-phosphate (12-methyl-tetradecanoyl, anteiso-C15)  (cytoplasm)
   Genes: HMPREF1397_RS09065 or WP_001933107.1

142. isoheptadecanoyl-Diacylglycerol kinase, EC 2.7.1.107
   1,2-Diisoheptadecanoyl-sn-glycerol + ATP → ADP + H+ + 1,2-diisoheptadecanoyl-sn-glycerol 3-phosphate (15-methyl-hexadecanoyl, iso-C17)  (cytoplasm)
   Genes: WP_001933107.1 or HMPREF1397_RS09065

143. isohexadecanoyl-Diacylglycerol kinase, EC 2.7.1.107
   1,2-Diisohexadecanoyl-sn-glycerol + ATP → ADP + H+ + 1,2-diisohexadecanoyl-sn-glycerol 3-phosphate (14-methyl-pentadecanoyl, iso-C16)  (cytoplasm)
   Genes: HMPREF1397_RS09065 or WP_001933107.1

144. isopentadecanoyl-Diacylglycerol kinase, EC 2.7.1.107
   1,2-Diisopentadecanoyl-sn-glycerol + ATP → ADP + H+ + 1,2-diisopentadecanoyl-sn-glycerol 3-phosphate (13-methyl-tetradecanoyl, iso-C15)  (cytoplasm)
   Genes: HMPREF1397_RS09065 or WP_001933107.1

145. isotetradecanoyl-Diacylglycerol kinase, EC 2.7.1.107
   1,2-Diisotetradecanoyl-sn-glycerol + ATP → ADP + H+ + 1,2-diisotetradecanoyl-sn-glycerol 3-phosphate (12-methyl-tridecanoyl, iso-C14)  (cytoplasm)
   Genes: WP_001933107.1 or HMPREF1397_RS09065

146. CTP:N-methylethanolamine-phosphate cytidylyltransferase
   N-methylethanolaminium phosphate(1-) + CTP + H+ ⇌ CDP-N-methylethanolamine + Diphosphate  (cytoplasm)
   Genes: HMPREF1397_RS02730

147. Phosphoethanolamine Cytidyltransferase, EC 2.7.7.14
   CTP + O-phosphonatoethanaminium(1-) + H+ → CDP-ethanolamine(1-) + Diphosphate  (cytoplasm)
   Genes: HMPREF1397_RS05685

148. Alkyl Acylglycerol Phosphoethanolamine Transferase
   1-alkyl 2-acylglycerol + CDP-ethanolamine(1-) + H+ → 1-alkyl 2-acylglycerol 3-phosphoethanolamine + CMP + H2O  (cytoplasm)
   Genes: HMPREF1397_RS10660 or WP_001933447.1